Reactions with no subsystem in Vibrio vulnificus YJ016 (part 2 of 2)
Subsystem of KBase model GCF_000009745.1, a genome-scale metabolic model of Vibrio vulnificus YJ016. It holds 202 reactions and 193 genes.

95. 13-methyl-3-hydroxy-tetra-decanoyl-ACP hydro-lyase, EC 4.2.1.0
   13-methyl-3-hydroxy-tetra-decanoyl-ACP -> H2O + 13-methyl-trans-tetra-dec-2-enoyl-ACP  (cytosol)

96. 13-methyl-trans-tetra-dec-2-enoyl-ACP:NAD+ oxidoreductase (A-specific), EC 1.3.1.0
   NADH + H+ + 13-methyl-trans-tetra-dec-2-enoyl-ACP -> NAD + 13-methyl-tetra-decanoyl-ACP  (cytosol)

97. 13-methyl-tetra-decanoyl-ACP:malonyl-[acyl-carrier-protein] C-acyltransferase (decarboxylating), EC 2.3.1.0
   Malonyl-acyl-carrierprotein- + 13-methyl-tetra-decanoyl-ACP -> CO2 + ACP + 15-methyl-3-oxo-hexa-decanoyl-ACP  (cytosol)
   Genes: BJE04_RS06415 and BJE04_RS06435 and BJE04_RS19975

98. 15-methyl-3-oxo-hexa-decanoyl-ACP:NADP+ oxidoreductase, EC 1.1.1.0
   NADPH + H+ + 15-methyl-3-oxo-hexa-decanoyl-ACP <-> NADP + 15-methyl-3-hydroxy-hexa-decanoyl-ACP  (cytosol)
   Genes: BJE04_RS06425

99. 15-methyl-3-hydroxy-hexa-decanoyl-ACP hydro-lyase, EC 4.2.1.0
   15-methyl-3-hydroxy-hexa-decanoyl-ACP -> H2O + 15-methyl-trans-hexa-dec-2-enoyl-ACP  (cytosol)

100. 15-methyl-trans-hexa-dec-2-enoyl-ACP:NAD+ oxidoreductase (A-specific), EC 1.3.1.0
   NADH + H+ + 15-methyl-trans-hexa-dec-2-enoyl-ACP -> NAD + 15-methyl-hexa-decanoyl-ACP  (cytosol)

101. 4-methyl-3-oxo-pentanoyl-ACP:NADP+ oxidoreductase, EC 1.1.1.0
   NADPH + H+ + 4-methyl-3-oxo-pentanoyl-ACP <-> NADP + 4-methyl-3-hydroxy-pentanoyl-ACP  (cytosol)
   Genes: BJE04_RS06425

102. 4-methyl-3-oxo-hexanoyl-ACP:NADP+ oxidoreductase, EC 1.1.1.0
   NADPH + H+ + 4-methyl-3-oxo-hexanoyl-ACP <-> NADP + 4-methyl-3-hydroxy-hexanoyl-ACP  (cytosol)
   Genes: BJE04_RS06425

103. 4-methyl-3-hydroxy-hexanoyl-ACP hydro-lyase, EC 4.2.1.0
   4-methyl-3-hydroxy-hexanoyl-ACP -> H2O + 4-methyl-trans-hex-2-enoyl-ACP  (cytosol)

104. 4-methyl-trans-hex-2-enoyl-ACP:NADP+ oxidoreductase (A-specific), EC 1.3.1.0
   NADPH + H+ + 4-methyl-trans-hex-2-enoyl-ACP -> NADP + 4-methyl-hexanoyl-ACP  (cytosol)

105. 4-methyl-hexanoyl-ACP:malonyl-[acyl-carrier-protein] C-acyltransferase (decarboxylating), EC 2.3.1.0
   Malonyl-acyl-carrierprotein- + 4-methyl-hexanoyl-ACP -> CO2 + ACP + 6-methyl-3-oxo-octanoyl-ACP  (cytosol)
   Genes: BJE04_RS06415 and BJE04_RS06435 and BJE04_RS19975

106. 6-methyl-3-oxo-octanoyl-ACP:NADP+ oxidoreductase, EC 1.1.1.0
   NADPH + H+ + 6-methyl-3-oxo-octanoyl-ACP <-> NADP + 6-methyl-3-hydroxy-octanoyl-ACP  (cytosol)
   Genes: BJE04_RS06425

107. 6-methyl-3-hydroxy-octanoyl-ACP hydro-lyase, EC 4.2.1.0
   6-methyl-3-hydroxy-octanoyl-ACP -> H2O + 6-methyl-trans-oct-2-enoyl-ACP  (cytosol)

108. 6-methyl-trans-oct-2-enoyl-ACP:NAD+ oxidoreductase (A-specific), EC 1.3.1.0
   NADH + H+ + 6-methyl-trans-oct-2-enoyl-ACP -> NAD + 6-methyl-octanoyl-ACP  (cytosol)

109. 6-methyl-octanoyl-ACP:malonyl-[acyl-carrier-protein] C-acyltransferase (decarboxylating), EC 2.3.1.0
   Malonyl-acyl-carrierprotein- + 6-methyl-octanoyl-ACP -> CO2 + ACP + 8-methyl-3-oxo-decanoyl-ACP  (cytosol)
   Genes: BJE04_RS06415 and BJE04_RS06435 and BJE04_RS19975

110. 8-methyl-3-oxo-decanoyl-ACP:NADP+ oxidoreductase, EC 1.1.1.0
   NADPH + H+ + 8-methyl-3-oxo-decanoyl-ACP <-> NADP + 8-methyl-3-hydroxy-decanoyl-ACP  (cytosol)
   Genes: BJE04_RS06425

111. 8-methyl-3-hydroxy-decanoyl-ACP hydro-lyase, EC 4.2.1.0
   8-methyl-3-hydroxy-decanoyl-ACP -> H2O + 8-methyl-trans-dec-2-enoyl-ACP  (cytosol)

112. 8-methyl-trans-dec-2-enoyl-ACP:NAD+ oxidoreductase (A-specific), EC 1.3.1.0
   NADH + H+ + 8-methyl-trans-dec-2-enoyl-ACP -> NAD + 8-methyl-decanoyl-ACP  (cytosol)

113. 8-methyl-decanoyl-ACP:malonyl-[acyl-carrier-protein] C-acyltransferase (decarboxylating), EC 2.3.1.0
   Malonyl-acyl-carrierprotein- + 8-methyl-decanoyl-ACP -> CO2 + ACP + 10-methyl-3-oxo-dodecanoyl-ACP  (cytosol)
   Genes: BJE04_RS06415 and BJE04_RS06435 and BJE04_RS19975

114. 10-methyl-3-oxo-dodecanoyl-ACP:NADP+ oxidoreductase, EC 1.1.1.0
   NADPH + H+ + 10-methyl-3-oxo-dodecanoyl-ACP <-> NADP + 10-methyl-3-hydroxy-dodecanoyl-ACP  (cytosol)
   Genes: BJE04_RS06425

115. 10-methyl-3-hydroxy-dodecanoyl-ACP hydro-lyase, EC 4.2.1.0
   10-methyl-3-hydroxy-dodecanoyl-ACP -> H2O + 10-methyl-trans-dodec-2-enoyl-ACP  (cytosol)

116. 10-methyl-trans-dodec-2-enoyl-ACP:NADP+ oxidoreductase (A-specific), EC 1.3.1.0
   NADPH + H+ + 10-methyl-trans-dodec-2-enoyl-ACP -> NADP + 10-methyl-dodecanoyl-ACP  (cytosol)

117. 10-methyl-dodecanoyl-ACP:malonyl-[acyl-carrier-protein] C-acyltransferase (decarboxylating), EC 2.3.1.0
   Malonyl-acyl-carrierprotein- + 10-methyl-dodecanoyl-ACP -> CO2 + ACP + 12-methyl-3-oxo-tetra-decanoyl-ACP  (cytosol)
   Genes: BJE04_RS06415 and BJE04_RS06435 and BJE04_RS19975

118. 12-methyl-3-oxo-tetra-decanoyl-ACP:NADP+ oxidoreductase, EC 1.1.1.0
   NADPH + H+ + 12-methyl-3-oxo-tetra-decanoyl-ACP <-> NADP + 12-methyl-3-hydroxy-tetra-decanoyl-ACP  (cytosol)
   Genes: BJE04_RS06425

119. 12-methyl-3-hydroxy-tetra-decanoyl-ACP hydro-lyase, EC 4.2.1.0
   12-methyl-3-hydroxy-tetra-decanoyl-ACP -> H2O + 12-methyl-trans-tetra-dec-2-enoyl-ACP  (cytosol)

120. 12-methyl-trans-tetra-dec-2-enoyl-ACP:NAD+ oxidoreductase (A-specific), EC 1.3.1.0
   NADH + H+ + 12-methyl-trans-tetra-dec-2-enoyl-ACP -> NAD + 12-methyl-tetra-decanoyl-ACP  (cytosol)

121. 12-methyl-tetra-decanoyl-ACP:malonyl-[acyl-carrier-protein] C-acyltransferase (decarboxylating), EC 2.3.1.0
   Malonyl-acyl-carrierprotein- + 12-methyl-tetra-decanoyl-ACP -> CO2 + ACP + 14-methyl-3-oxo-hexa-decanoyl-ACP  (cytosol)
   Genes: BJE04_RS06415 and BJE04_RS06435 and BJE04_RS19975

122. 14-methyl-3-oxo-hexa-decanoyl-ACP:NADP+ oxidoreductase, EC 1.1.1.0
   NADPH + H+ + 14-methyl-3-oxo-hexa-decanoyl-ACP <-> NADP + 14-methyl-3-hydroxy-hexa-decanoyl-ACP  (cytosol)
   Genes: BJE04_RS06425

123. 14-methyl-3-hydroxy-hexa-decanoyl-ACP hydro-lyase, EC 4.2.1.0
   14-methyl-3-hydroxy-hexa-decanoyl-ACP -> H2O + 14-methyl-trans-hexa-dec-2-enoyl-ACP  (cytosol)

124. 14-methyl-trans-hexa-dec-2-enoyl-ACP:NADP+ oxidoreductase (A-specific), EC 1.3.1.0
   NADPH + H+ + 14-methyl-trans-hexa-dec-2-enoyl-ACP -> NADP + 14-methyl-hexa-decanoyl-ACP  (cytosol)

125. citrate hydroxymutase, EC 4.2.1.3
   Citrate <-> Isocitrate  (cytosol)
   Genes: BJE04_RS13100

126. DNA replication
   -> DNA replication  (cytosol)
   Genes: BJE04_RS14500 and BJE04_RS03070 and BJE04_RS00330 and BJE04_RS11050 and BJE04_RS02945 and BJE04_RS12115 and BJE04_RS00320 and BJE04_RS06455 and BJE04_RS03065 and BJE04_RS11500 and BJE04_RS04995 and BJE04_RS15460 and BJE04_RS04595 and BJE04_RS00315 and BJE04_RS06295 and BJE04_RS14185

127. aminopeptidase, EC 3.4.13.18
   H2O + gly-asp-L <-> Glycine + L-Aspartate  (cytosol)
   Genes: BJE04_RS12195 or BJE04_RS13970 or BJE04_RS08160 or BJE04_RS04335 or BJE04_RS14645 or BJE04_RS03930 or BJE04_RS14645

128. Gly-Phe aminopeptidase, EC 3.4.11.2
   H2O + Gly-Phe <-> Glycine + L-Phenylalanine  (cytosol)
   Genes: BJE04_RS12195 or BJE04_RS13970 or BJE04_RS08160 or BJE04_RS04335 or BJE04_RS14645 or BJE04_RS03930 or BJE04_RS14645

129. aminopeptidase, EC 3.4.13.18
   H2O + L-alanylglycine <-> Glycine + L-Alanine  (cytosol)
   Genes: BJE04_RS12195 or BJE04_RS13970 or BJE04_RS08160 or BJE04_RS04335 or BJE04_RS14645 or BJE04_RS03930 or BJE04_RS14645

130. Gly-Try aminopeptidase, EC 3.4.11.2
   H2O + Gly-Tyr <-> Glycine + L-Tyrosine  (cytosol)
   Genes: BJE04_RS12195 or BJE04_RS13970 or BJE04_RS08160 or BJE04_RS04335 or BJE04_RS14645 or BJE04_RS03930 or BJE04_RS14645

131. aminopeptidase, EC 3.4.13.18
   H2O + Gly-Gln <-> Glycine + L-Glutamine  (cytosol)
   Genes: BJE04_RS12195 or BJE04_RS13970 or BJE04_RS08160 or BJE04_RS04335 or BJE04_RS14645 or BJE04_RS03930 or BJE04_RS14645

132. Gly-Cys aminopeptidase, EC 3.4.11.2
   H2O + Gly-Cys <-> Glycine + L-Cysteine  (cytosol)
   Genes: BJE04_RS12195 or BJE04_RS13970 or BJE04_RS08160 or BJE04_RS04335 or BJE04_RS14645 or BJE04_RS03930 or BJE04_RS14645

133. methionyl aminopeptidase
   H2O + gly-glu-L <-> L-Glutamate + Glycine  (cytosol)
   Genes: BJE04_RS12195 or BJE04_RS13970 or BJE04_RS08160 or BJE04_RS04335 or BJE04_RS14645 or BJE04_RS03930 or BJE04_RS14645

134. 10-Formyltetrahydrofolate:L-glutamate ligase (ADP-forming), EC 6.3.2.12, 6.3.2.17
   ATP + L-Glutamate + 10-Formyltetrahydrofolate -> ADP + Phosphate + H+ + 10-Formyl-THF-L-glutamate  (cytosol)
   Genes: BJE04_RS11535

135. methionyl aminopeptidase
   H2O + ala-L-glu-L <-> L-Glutamate + L-Alanine  (cytosol)
   Genes: BJE04_RS12195 or BJE04_RS13970 or BJE04_RS08160 or BJE04_RS04335 or BJE04_RS14645 or BJE04_RS03930 or BJE04_RS14645

136. 4-Hydroxy-L-glutamate:2-oxoglutarate aminotransferase, EC 2.6.1.23
   2-Oxoglutarate + 4-Hydroxy-L-glutamate <-> L-Glutamate + 4-Hydroxy-2-oxoglutarate  (cytosol)
   Genes: BJE04_RS16680 and BJE04_RS19905 and BJE04_RS05635 and BJE04_RS10050

137. methionyl aminopeptidase
   H2O + ala-L-Thr-L <-> L-Alanine + L-Threonine  (cytosol)
   Genes: BJE04_RS12195 or BJE04_RS13970 or BJE04_RS08160 or BJE04_RS04335 or BJE04_RS14645 or BJE04_RS03930 or BJE04_RS14645

138. aminopeptidase, EC 3.4.13.18
   H2O + Ala-Gln <-> L-Alanine + L-Glutamine  (cytosol)
   Genes: BJE04_RS12195 or BJE04_RS13970 or BJE04_RS08160 or BJE04_RS04335 or BJE04_RS14645 or BJE04_RS03930 or BJE04_RS14645

139. aminopeptidase, EC 3.4.13.18
   H2O + ala-L-asp-L <-> L-Alanine + L-Aspartate  (cytosol)
   Genes: BJE04_RS12195 or BJE04_RS13970 or BJE04_RS08160 or BJE04_RS04335 or BJE04_RS14645 or BJE04_RS03930 or BJE04_RS14645

140. aminopeptidase, EC 3.4.13.18
   H2O + Ala-His <-> L-Alanine + L-Histidine  (cytosol)
   Genes: BJE04_RS12195 or BJE04_RS13970 or BJE04_RS08160 or BJE04_RS04335 or BJE04_RS14645 or BJE04_RS03930 or BJE04_RS14645

141. methionyl aminopeptidase
   H2O + H+ + met-L-ala-L <-> L-Alanine + L-Methionine  (cytosol)
   Genes: BJE04_RS12195 or BJE04_RS13970 or BJE04_RS08160 or BJE04_RS04335 or BJE04_RS14645 or BJE04_RS03930 or BJE04_RS14645

142. aminopeptidase, EC 3.4.13.18
   H2O + Gly-Met <-> Glycine + L-Methionine  (cytosol)
   Genes: BJE04_RS12195 or BJE04_RS13970 or BJE04_RS08160 or BJE04_RS04335 or BJE04_RS14645 or BJE04_RS03930 or BJE04_RS14645

143. Gly-Leu aminopeptidase, EC 3.4.11.2
   H2O + Gly-Leu <-> Glycine + L-Leucine  (cytosol)
   Genes: BJE04_RS12195 or BJE04_RS13970 or BJE04_RS08160 or BJE04_RS04335 or BJE04_RS14645 or BJE04_RS03930 or BJE04_RS14645

144. methionyl aminopeptidase
   H2O + gly-asn-L <-> Glycine + L-Asparagine  (cytosol)
   Genes: BJE04_RS12195 or BJE04_RS13970 or BJE04_RS08160 or BJE04_RS04335 or BJE04_RS14645 or BJE04_RS03930 or BJE04_RS14645

145. L-phenylalanine,tetrahydrobiopterin:oxygen oxidoreductase(4-hydroxylating), EC 1.14.16.1
   O2 + L-Phenylalanine + Tetrahydrobiopterin -> L-Tyrosine + 4a-Hydroxytetrahydrobiopterin  (cytosol)
   Genes: BJE04_RS20445

146. 4a-hydroxytetrahydrobiopterin hydro-lyase, EC 4.2.1.96
   4a-Hydroxytetrahydrobiopterin <-> H2O + Dihydrobiopterin  (cytosol)
   Genes: BJE04_RS20440

147. Methyltransferase, EC 2.1.1.-
   S-Adenosyl-homocysteine + H+ + 5-Methyltetrahydropteroyltri-L-glutamate <-> S-Adenosyl-L-methionine + Tetrahydropteroyltri-L-glutamate  (cytosol)
   Genes: BJE04_RS10230 and BJE04_RS22605

148. 4-methyl-pentanoyl-ACP:malonyl-[acyl-carrier-protein] C-acyltransferase (decarboxylating), EC 2.3.1.0
   Malonyl-acyl-carrierprotein- + 4-methyl-pentanoyl-ACP -> CO2 + ACP + 6-methyl-3-oxo-heptanoyl-ACP  (cytosol)
   Genes: BJE04_RS06415 and BJE04_RS06435 and BJE04_RS19975

149. 6-methyl-3-oxo-heptanoyl-ACP:NADP+ oxidoreductase, EC 1.1.1.0
   NADPH + H+ + 6-methyl-3-oxo-heptanoyl-ACP <-> NADP + 6-methyl-3-hydroxy-heptanoyl-ACP  (cytosol)
   Genes: BJE04_RS06425

150. NAD kinase (dTTP), EC 2.7.1.23
   NAD + TTP <-> NADP + H+ + dTDP  (cytosol)
   Genes: BJE04_RS04210

151. methionyl aminopeptidase
   H2O + gly-pro-L -> Glycine + L-Proline  (cytosol)
   Genes: BJE04_RS12195 or BJE04_RS13970 or BJE04_RS08160 or BJE04_RS04335 or BJE04_RS14645 or BJE04_RS03930 or BJE04_RS14645

152. (S)-2-methylbutanoyl-CoA:oxygen 2,3-oxidoreductase, EC 1.3.99.2
   O2 + 2 2-Methylbutyryl-CoA -> 2 H2O + 2 Tiglyl-CoA  (cytosol)
   Genes: BJE04_RS07160 or BJE04_RS12015

153. FACOAL150(anteiso), EC 6.2.1.3
   ATP + CoA + fa4 -> PPi + AMP + fa4coa  (cytosol)
   Genes: BJE04_RS16345 and BJE04_RS05335 and BJE04_RS02635 and BJE04_RS12700

154. 6-methyl-heptanoyl-ACP:malonyl-[acyl-carrier-protein] C-acyltransferase (decarboxylating), EC 2.3.1.0
   Malonyl-acyl-carrierprotein- + 6-methyl-heptanoyl-ACP -> CO2 + ACP + 8-methyl-3-oxo-nonanoyl-ACP  (cytosol)
   Genes: BJE04_RS06415 and BJE04_RS06435 and BJE04_RS19975

155. 8-methyl-3-oxo-nonanoyl-ACP:NADP+ oxidoreductase, EC 1.1.1.0
   NADPH + H+ + 8-methyl-3-oxo-nonanoyl-ACP <-> NADP + 8-methyl-3-hydroxy-nonanoyl-ACP  (cytosol)
   Genes: BJE04_RS06425

156. NCAIR synthetase and NCAIR mutase
   ATP + H2CO3 + AIR -> ADP + Phosphate + H+ + 5'-Phosphoribosyl-4-carboxy-5-aminoimidazole  (cytosol)
   Genes: BJE04_RS15610 and BJE04_RS15605

157. 4-amino-5-hydroxymethyl-2-methylpyrimidine synthetase
   H2O + AIR <-> 0.5 O2 + Phosphate + H+ + Glycolaldehyde + Toxopyrimidine  (cytosol)
   Genes: BJE04_RS15530

158. Acetyl-CoA:carbon-dioxide ligase (ADP-forming), EC 6.4.1.2
   Acetyl-CoA + Carboxybiotin-carboxyl-carrier protein -> Malonyl-CoA + Holo-[carboxylase]  (cytosol)
   Genes: BJE04_RS11540 and BJE04_RS12110

159. guanylate kinase (GMP:dATP)
   H+ + dATP + GMP <-> GDP + dADP  (cytosol)
   Genes: BJE04_RS01475

160. RNA transcription
   -> RNA transcription  (cytosol)
   Genes: BJE04_RS13510 and BJE04_RS09505 and BJE04_RS15250 and BJE04_RS02215 and BJE04_RS15255 and BJE04_RS12885 and BJE04_RS13255 and BJE04_RS02990 and BJE04_RS02940 and BJE04_RS11570 and BJE04_RS00290

161. Ferrocytochrome-c:oxygen oxidoreductase, EC 1.7.2.1, 1.9.3.1
   O2 + 4 H+ + 4 Cytochrome c2+ <-> 2 H2O + 4 Cytochrome c3+  (cytosol)
   Genes: BJE04_RS20930 or BJE04_RS08265 or BJE04_RS20925 or BJE04_RS08260 or BJE04_RS08255 or BJE04_RS08250 or BJE04_RS20915

162. aldehyde dehydrogenase (aminoacetaldehyde, NAD)
   H2O + NAD + Aminoacetaldehyde -> NADH + Glycine + 2 H+  (cytosol)
   Genes: BJE04_RS07795 and BJE04_RS21945 and BJE04_RS18425

163. aminopeptidase, EC 3.4.13.18
   H2O + Ala-Leu -> L-Alanine + L-Leucine  (cytosol)
   Genes: BJE04_RS12195 or BJE04_RS13970 or BJE04_RS08160 or BJE04_RS04335 or BJE04_RS14645 or BJE04_RS03930 or BJE04_RS14645

164. FACOAL170(anteiso), EC 6.2.1.3
   ATP + CoA + fa12 -> PPi + AMP + fa12coa  (cytosol)
   Genes: BJE04_RS02635 and BJE04_RS05335 and BJE04_RS16345 and BJE04_RS12700

165. 2-octaprenyl-6-methoxyphenol hydroxylase
   O2 + 2-Octaprenyl-6-methoxyphenol -> H2O + 2-Octaprenyl-6-methoxy-1,4-benzoquinone  (cytosol)
   Genes: BJE04_RS13580

166. Protein biosynthesis
   -> Protein biosynthesis  (cytosol)
   Genes: BJE04_RS02525 and BJE04_RS17130 and BJE04_RS00295 and BJE04_RS03095 and BJE04_RS03530 and BJE04_RS03100 and BJE04_RS02100 and BJE04_RS02210 and BJE04_RS02145 and BJE04_RS09325 and BJE04_RS15265 and BJE04_RS02205 and BJE04_RS13980 and BJE04_RS02115 and BJE04_RS14355 and BJE04_RS15645 and BJE04_RS09460 and BJE04_RS09335 and BJE04_RS09465 and BJE04_RS13250 and BJE04_RS15260 and BJE04_RS10020 and BJE04_RS02105 and BJE04_RS02095 and BJE04_RS02165 and BJE04_RS02110 and BJE04_RS09320 and BJE04_RS02125 and BJE04_RS14605 and BJE04_RS21985 and BJE04_RS12260 and BJE04_RS02155 and BJE04_RS05290 and BJE04_RS02200 and BJE04_RS06650 and BJE04_RS12960 and BJE04_RS02090 and BJE04_RS02175 and BJE04_RS14735 and BJE04_RS14350 and BJE04_RS02160 and BJE04_RS02220 and BJE04_RS02170 and BJE04_RS13380 and BJE04_RS06350 and BJE04_RS14365 and BJE04_RS04605 and BJE04_RS10930 and BJE04_RS02130 and BJE04_RS15270 and BJE04_RS03545 and BJE04_RS03455 and BJE04_RS02150 and BJE04_RS02135 and BJE04_RS13265 and BJE04_RS01665 and BJE04_RS04835 and BJE04_RS12105 and BJE04_RS01670 and BJE04_RS14600 and BJE04_RS02085 and BJE04_RS00360 and BJE04_RS02180 and BJE04_RS00355 and BJE04_RS14495 and BJE04_RS02120 and BJE04_RS02530 and BJE04_RS12255 and BJE04_RS02955 and BJE04_RS06820 and BJE04_RS03955 and BJE04_RS02195 and BJE04_RS12865 and BJE04_RS02140 and BJE04_RS12190 and BJE04_RS02185 and BJE04_RS06405

167. 12-methyl-tridecanoyl-ACP:malonyl-[acyl-carrier-protein] C-acyltransferase (decarboxylating), EC 2.3.1.0
   Malonyl-acyl-carrierprotein- + 12-methyl-tridecanoyl-ACP -> CO2 + ACP + 14-methyl-3-oxo-pentadecanoyl-ACP  (cytosol)
   Genes: BJE04_RS06415 and BJE04_RS06435 and BJE04_RS19975

168. 14-methyl-3-oxo-pentadecanoyl-ACP:NADP+ oxidoreductase, EC 1.1.1.0
   NADPH + H+ + 14-methyl-3-oxo-pentadecanoyl-ACP <-> NADP + 14-methyl-3-hydroxy-pentadecanoyl-ACP  (cytosol)
   Genes: BJE04_RS06425

169. Adenosine 3',5'-bisphosphate 3'-phosphohydrolase, EC 3.1.3.7
   H2O + Adenosine 3-5-bisphosphate -> Phosphate + AMP  (cytosol)
   Genes: BJE04_RS01400

170. acyl-CoA dehydrogenase (decanoyl-CoA)
   NADH + H+ + (2E)-Decenoyl-CoA -> NAD + Decanoyl-CoA  (cytosol)
   Genes: BJE04_RS07160

171. 2-Acetolactate methylmutase, EC 5.4.99.3
   ALCTT <-> 2-Oxo-3-hydroxyisovalerate  (cytosol)
   Genes: BJE04_RS00455

172. 3-Oxooctodecanoyl-ACP:malonyl-[acyl-carrier-protein] C-acyltransferase (decarboxylating), EC 2.3.1.0
   hexadecanoyl-acp + Malonyl-acyl-carrierprotein- -> CO2 + ACP + 3-Oxooctodecanoyl-ACP  (cytosol)
   Genes: BJE04_RS06415 and BJE04_RS06435 and BJE04_RS19975

173. 3-Hydroxyoctodecanoyl-ACP:NADP+ oxidoreductase, EC 1.1.1.0
   NADPH + H+ + 3-Oxooctodecanoyl-ACP <-> NADP + 3-Hydroxyoctodecanoyl-ACP  (cytosol)
   Genes: BJE04_RS06425

174. rxn04132
   H2O + 5-Hydroxyisourate -> CO2 + H+ + (R)-Allantoin  (cytosol)

175. D-mannose-6-phosphate aldose-ketose-isomerase, EC 5.3.1.8
   D-mannose-6-phosphate <-> D-fructose-6-phosphate  (cytosol)
   Genes: BJE04_RS20700 and BJE04_RS22165 and BJE04_RS16650

176. D-glucose-6-phosphate aldose-ketose-isomerase, EC 5.3.1.9
   D-glucose-6-phosphate <-> D-fructose-6-phosphate  (cytosol)
   Genes: BJE04_RS14320

177. FACOAL140(ISO), EC 6.2.1.3
   ATP + CoA + fa1 -> PPi + AMP + fa1coa  (cytosol)
   Genes: BJE04_RS02635 and BJE04_RS05335 and BJE04_RS16345 and BJE04_RS12700

178. beta-glucosidase (methyl-alpha-D-glucoside), EC 3.2.1.21
   H2O + alpha-Methyl-D-glucoside <-> D-Glucose + Methanol  (cytosol)
   Genes: BJE04_RS16470

179. beta-glucosidase, EC 3.2.1.21
   H2O + beta-Methylglucoside <-> D-Glucose + Methanol  (cytosol)
   Genes: BJE04_RS16470

180. Glycerone phosphate phosphohydrolase (alkaline optimum), EC 3.1.3.1, 3.1.3.2
   H2O + Glycerone-phosphate -> Phosphate + Glycerone  (cytosol)
   Genes: BJE04_RS18945 and BJE04_RS11435 and BJE04_RS22260

181. glycerol-3-phosphate: acyl-coa acyltransferase (16:0), EC 2.3.1.15
   H+ + Glycerol-3-phosphate + Palmitoyl-CoA -> CoA + 1-hexadecanoyl-sn-glycerol 3-phosphate  (cytosol)
   Genes: BJE04_RS00885 or (BJE04_RS02970 and BJE04_RS06410)

182. palmitoyl-1-acylglycerol-3-phosphate O-acyltransferase, EC 2.3.1.51
   Palmitoyl-CoA + 1-hexadecanoyl-sn-glycerol 3-phosphate -> CoA + 1,2-dihexadecanoyl-sn-glycerol 3-phosphate  (cytosol)
   Genes: BJE04_RS02490 and BJE04_RS07750 and BJE04_RS21610 and BJE04_RS05675

183. FACOAL170(ISO), EC 6.2.1.3
   ATP + CoA + fa11 -> PPi + AMP + fa11coa  (cytosol)
   Genes: BJE04_RS02635 and BJE04_RS05335 and BJE04_RS16345 and BJE04_RS12700

184. FACOAL150(ISO), EC 6.2.1.3
   ATP + CoA + fa3 -> PPi + AMP + fa3coa  (cytosol)
   Genes: BJE04_RS02635 and BJE04_RS05335 and BJE04_RS16345 and BJE04_RS12700

185. Dihydrolipoamide:NAD+ oxidoreductase, EC 1.8.1.4
   NAD + Dihydrolipoamide <-> NADH + H+ + Lipoamide  (cytosol)
   Genes: BJE04_RS13185

186. 6-phospho-beta-D-glucosyl-(1->4)-D-glucose 6-phosphoglucohydrolase, EC 3.2.1.86
   H2O + cellobiose 6-phoshate -> D-Glucose + D-glucose-6-phosphate  (cytosol)
   Genes: BJE04_RS13925 and BJE04_RS22930

187. 1,4-alpha-glucan-branching enzyme
   Phosphate + Glycogen <-> Glucose-1-phosphate + glycogen(n-1)  (cytosol)
   Genes: BJE04_RS16155

188. acyl-CoA dehydrogenase (dodecanoyl-CoA)
   NADH + H+ + (2E)-Dodecenoyl-CoA -> NAD + Lauroyl-CoA  (cytosol)
   Genes: BJE04_RS07160

189. rxn04133
   H2O + 5-Hydroxyisourate -> CO2 + H+ + Allantoin  (cytosol)

190. 8-methyl-nonanoyl-ACP:malonyl-[acyl-carrier-protein] C-acyltransferase (decarboxylating), EC 2.3.1.0
   Malonyl-acyl-carrierprotein- + 8-methyl-nonanoyl-ACP -> CO2 + ACP + 10-methyl-3-oxo-undecanoyl-ACP  (cytosol)
   Genes: BJE04_RS06415 and BJE04_RS06435 and BJE04_RS19975

191. 10-methyl-3-oxo-undecanoyl-ACP:NADP+ oxidoreductase, EC 1.1.1.0
   NADPH + H+ + 10-methyl-3-oxo-undecanoyl-ACP <-> NADP + 10-methyl-3-hydroxy-undecanoyl-ACP  (cytosol)
   Genes: BJE04_RS06425

192. protein-dithiol:NADP+ oxidoreductase, EC 1.8.1.8
   NADP + Protein dithiol <-> NADPH + H+ + Protein disulfide  (cytosol)
   Genes: BJE04_RS15080

193. Cystathionine L-homocysteine-lyase (deaminating), EC 4.4.1.8
   H2O + Cystathionine -> NH3 + Pyruvate + Homocysteine  (cytosol)
   Genes: BJE04_RS06990

194. 2-Acetolactate pyruvate-lyase (carboxylating), EC 2.2.1.6
   TPP + ALCTT <-> Pyruvate + 2-Hydroxyethyl-ThPP  (cytosol)
   Genes: BJE04_RS02645 and BJE04_RS02640 and BJE04_RS15715 and BJE04_RS15710

195. (S)-2-Aceto-2-hydroxybutanoate pyruvate-lyase (carboxylating), EC 2.2.1.6
   2-Oxobutyrate + 2-Hydroxyethyl-ThPP <-> TPP + 2-Aceto-2-hydroxybutanoate  (cytosol)
   Genes: BJE04_RS02645 and BJE04_RS02640 and BJE04_RS15715 and BJE04_RS15710

196. 2-Methylpropanoyl-CoA:oxygen 2,3-oxidoreductase, EC 1.3.99.2
   O2 + 2 Isobutyryl-CoA -> 2 H2O + 2 Methacrylyl-CoA  (cytosol)
   Genes: BJE04_RS12015

197. 10-methyl-undecanoyl-ACP:malonyl-[acyl-carrier-protein] C-acyltransferase (decarboxylating), EC 2.3.1.0
   Malonyl-acyl-carrierprotein- + 10-methyl-undecanoyl-ACP -> CO2 + ACP + 12-methyl-3-oxo-tridecanoyl-ACP  (cytosol)
   Genes: BJE04_RS06415 and BJE04_RS06435 and BJE04_RS19975

198. 12-methyl-3-oxo-tridecanoyl-ACP:NADP+ oxidoreductase, EC 1.1.1.0
   NADPH + H+ + 12-methyl-3-oxo-tridecanoyl-ACP <-> NADP + 12-methyl-3-hydroxy-tridecanoyl-ACP  (cytosol)
   Genes: BJE04_RS06425

199. S-Adenosyl-L-methionine hydrolase, EC 3.3.1.2
   H+ + 5-Methylthioadenosine + L-Homoserine -> H2O + S-Adenosyl-L-methionine  (cytosol)

200. rxn12008, EC 2.5.1.-
   Isopentenyldiphosphate + all-trans-Heptaprenyl diphosphate -> PPi + H+ + Farnesylfarnesylgeraniol  (cytosol)

201. peptide-methionine:thioredoxin-disulfide S-oxidoreductase, EC 1.8.4.12
   H2O + trdox + Peptide-L-methionine <-> trdrd + Peptide-L-methionine (R)-S-oxide  (cytosol)
   Genes: BJE04_RS22790 and BJE04_RS17990 and BJE04_RS05790

202. hydrogen peroxide reductase (thioredoxin), EC 1.11.1.-
   H2O2 + trdrd -> 2 H2O + trdox  (cytosol)
   Genes: BJE04_RS05945 and BJE04_RS15415